AGORA2 Prevotella melaninogenica ATCC 25845: Thiamine metabolism
Organism: Prevotella melaninogenica ATCC 25845
10 reactions and 16 genes.
Reactions are grouped by the subsystem they have in other AGORA2 strains.

1. 4-amino-5-hydroxymethyl-2-methylpyrimidine synthetase (AHMMPS)
   5-amino-1-(5-phospho-D-ribosyl)imidazole + H2O → 4-Amino-5-hydroxymethyl-2-methylpyrimidine + glycolaldehyde + 0.5 O2 + phosphate  (cytoplasm)
   Genes: g.2241.peg.2070

2. hydroxymethylpyrimidine kinase (ATP) (HMPK1), EC 2.7.1.49
   4-Amino-5-hydroxymethyl-2-methylpyrimidine + ATP → 4-Amino-2-methyl-5-phosphomethylpyrimidine + ADP + H+  (cytoplasm)
   Genes: 553174.3.peg.1028 or 553174.3.peg.329

3. phosphomethylpyrimidine kinase (PMPK), EC 2.7.4.7
   4-Amino-2-methyl-5-phosphomethylpyrimidine + ATP → 2-Methyl-4-amino-5-hydroxymethylpyrimidine diphosphate + ADP  (cytoplasm)
   Genes: 553174.6.1259_18.peg or 553174.6.780_18.peg

4. thiamine-phosphate diphosphorylase (TMPPP), EC 2.5.1.3
   2-Methyl-4-amino-5-hydroxymethylpyrimidine diphosphate + 4-Methyl-5-(2-phosphoethyl)-thiazole + H+ → Diphosphate + Thiamin monophosphate  (cytoplasm)
   Genes: 553174.3.peg.325 or 553174.3.peg.328 or 553174.3.peg.674

5. thiamine-phosphate kinase (TMPK), EC 2.7.4.16
   ATP + Thiamin monophosphate → ADP + Thiamine diphosphate  (cytoplasm)
   Genes: g.2241.peg.2008

6. Thiamine-phosphate diphosphorylase (TMPPP_1)
   2-Methyl-4-amino-5-hydroxymethylpyrimidine diphosphate + 4-Methyl-5-[2-(phosphonooxy)ethyl]-1,3-thiazole-2-carboxylate + 2 H+ ⇌ CO2 + Diphosphate + Thiamin monophosphate  (cytoplasm)
   Genes: 553174.6.781_5.peg or 553174.6.784_5.peg

7. 4-amino-2-methyl-5-phosphomethylpyrimidine synthetase (AMPMS2)
   5-amino-1-(5-phospho-D-ribosyl)imidazole + H2O + NAD+ → 4-Amino-2-methyl-5-phosphomethylpyrimidine + 2 Formate + 3 H+ + NADH  (cytoplasm)
   Genes: 553174.3.peg.327

8. 4-amino-2-methyl-5-phosphomethylpyrimidine synthetase (AMPMS3)
   5-amino-1-(5-phospho-D-ribosyl)imidazole + S-Adenosyl-L-methionine → 4-Amino-2-methyl-5-phosphomethylpyrimidine + carbon monoxide + 5-Deoxyadenosine + Formate + 2 H+ + L-methionine  (cytoplasm)
   Genes: 553174.6.782_16.peg

9. Thiamin Pyrophosphokinase (Ec 2.7.6.2) (TMDPK)
   ATP + Thiamin → AMP + H+ + Thiamine diphosphate  (cytoplasm)
   Genes: g.2241.peg.760

10. thiaminase (TMN), EC 3.5.99.2
   H2O + Thiamin → 4-Amino-5-hydroxymethyl-2-methylpyrimidine + 4-Methyl-5-(2-hydroxyethyl)-thiazole + H+  (cytoplasm)
   Genes: g.2241.peg.1100 or g.2241.peg.1921

Genes: g.2241.peg.2070, 553174.3.peg.327, 553174.6.782_16.peg, 553174.3.peg.1028, 553174.3.peg.329, 553174.6.1259_18.peg, 553174.6.780_18.peg, g.2241.peg.760, g.2241.peg.1100, g.2241.peg.1921, g.2241.peg.2008, 553174.3.peg.325, 553174.3.peg.328, 553174.3.peg.674, 553174.6.781_5.peg, 553174.6.784_5.peg